Teichoic acid biosynthesis - Bacillus sp. Man122
KEGG pathway bacm00552
Organism: Bacillus sp. Man122 (Prokaryotes > Bacteria > Bacilli > Bacillus)
The steps and any description are KEGG's general ones. This genome's genes are matched to them by orthology.
Only part of this genome's gene assignments is listed here.
Class: Metabolism > Glycan biosynthesis and metabolism

[Reactions]
di-trans,poly-cis-Undecaprenyl diphosphate => di-trans,poly-cis-Undecaprenyl phosphate. di-trans,poly-cis-Undecaprenyl diphosphate + H2O <=> di-trans,poly-cis-Undecaprenyl phosphate + Orthophosphate (R05627, EC 3.6.1.27). Catalysed by undecaprenyl-diphosphatase: bcrC (MAK48_18855).
D-Alanine + (DAG)1 (Glc)2 (GlcNAc)1 (Gro)2 (*)1 (P)2 => (Ala)1 (DAG)1 (Glc)2 (GlcNAc)1 (Gro)2 (*)1 (P)2. ATP + D-Alanine + G13185 <=> AMP + Diphosphate + G13186 (R12812, EC 6.1.1.13). Catalysed by D-alanine--poly(phosphoribitol) ligase subunit 1: dltA (MAK48_19890); D-alanine--poly(phosphoribitol) ligase subunit 2: dltC (MAK48_19900).
D-Alanine + (DAG)1 (Gal)2 (Glc)1 (Gro)2 (*)1 (P)2 => (Ala)1 (DAG)1 (Gal)2 (Glc)1 (Gro)2 (*)1 (P)2. ATP + D-Alanine + G13192 <=> AMP + Diphosphate + G13193 (R12904, EC 6.1.1.13). Catalysed by D-alanine--poly(phosphoribitol) ligase subunit 1: dltA; D-alanine--poly(phosphoribitol) ligase subunit 2: dltC.
D-Alanine + alpha-Glycosylated WTA => (Ala)1 (Glc)1 (GlcNAc)1 (Gro)2 (ManNAc)1 (*)1 (P)2 (PP-Und)1. ATP + D-Alanine + alpha-Glycosylated WTA <=> AMP + Diphosphate + G13180 (R12863, EC 6.1.1.13). Catalysed by D-alanine--poly(phosphoribitol) ligase subunit 1: dltA; D-alanine--poly(phosphoribitol) ligase subunit 2: dltC.
D-Alanine + beta-Glycosylated WTA => (Ala)1 (Glc)1 (GlcNAc)1 (Gro)1 (ManNAc)1 (Rib-ol)2 (*)1 (P)3 (PP-Und)1. ATP + D-Alanine + beta-Glycosylated WTA <=> AMP + Diphosphate + G13171 (R12867, EC 6.1.1.13). Catalysed by D-alanine--poly(phosphoribitol) ligase subunit 1: dltA; D-alanine--poly(phosphoribitol) ligase subunit 2: dltC.
D-Alanine + alpha-O-GlcNAcylated WTA => (Ala)1 (GlcNAc)2 (Gro)2 (ManNAc)1 (Rib-ol)1 (*)1 (P)3 (PP-Und)1. ATP + D-Alanine + alpha-O-GlcNAcylated WTA <=> AMP + Diphosphate + G13175 (R12871, EC 6.1.1.13). Catalysed by D-alanine--poly(phosphoribitol) ligase subunit 1: dltA; D-alanine--poly(phosphoribitol) ligase subunit 2: dltC.
D-Alanine + beta-O-GlcNAcylated WTA => (Ala)1 (GlcNAc)2 (Gro)2 (ManNAc)1 (Rib-ol)1 (*)1 (P)3 (PP-Und)1. ATP + D-Alanine + beta-O-GlcNAcylated WTA <=> AMP + Diphosphate + G13177 (R12873, EC 6.1.1.13). Catalysed by D-alanine--poly(phosphoribitol) ligase subunit 1: dltA; D-alanine--poly(phosphoribitol) ligase subunit 2: dltC.
D-Alanine + (GlcNAc)2 (Gro)2 (ManNAc)1 (Rib-ol)1 (*)1 (P)3 (PP-Und)1 => (Ala)1 (GlcNAc)2 (Gro)2 (ManNAc)1 (Rib-ol)1 (*)1 (P)3 (PP-Und)1. ATP + D-Alanine + G13178 <=> AMP + Diphosphate + G13179 (R12875, EC 6.1.1.13). Catalysed by D-alanine--poly(phosphoribitol) ligase subunit 1: dltA; D-alanine--poly(phosphoribitol) ligase subunit 2: dltC.

[Other genes on the map]
tagV (MAK48_18320): polyisoprenyl-teichoic acid--peptidoglycan teichoic acid transferase [K01005; EC 2.7.8.-]
lytR (MAK48_18385): polyisoprenyl-teichoic acid--peptidoglycan teichoic acid transferase [K01005; EC 2.7.8.-]
tagT (MAK48_18500): polyisoprenyl-teichoic acid--peptidoglycan teichoic acid transferase [K01005; EC 2.7.8.-]
